# De Novo Triacylglycerol Biosynthesis TG(20:0/22:0/i-20:0) (SMP0109261, PW110304)

Organism: Bos taurus
Category: Metabolite Pathway / Metabolic
Propagated by homology from SMP0033888

## Description
A triglyceride (TG, triacylglycerol, TAG, or triacylglyceride) is an ester derived from glycerol and three fatty acids. Triglycerides are the main constituents of body fat in humans and other animals, as well as vegetable fat. They are also present in the blood to enable the bidirectional transference of adipose fat and blood glucose from the liver, and are a major component of human skin oils (Wikipedia). De novo biosynthesis of triglycerides is also known as the phosphatidic acid pathway, and it is mainly associated with the liver and adipose tissue. All membrane-localized enzymes are coloured dark green in the image. First, dihydroxyacetone phosphate (or glycerone phosphate) from glycolysis is used by the cytosolic enzyme glycerol-3-phosphate dehydrogenase [NAD(+)] to synthesize sn-glycerol 3-phosphate. Second, the mitochondrial outer membrane enzyme glycerol-3-phosphate acyltransferase esterifies an acyl-group to the sn-1 position of sn-glycerol 3-phosphate to form 1-acyl-sn-glycerol 3-phosphate (lysophosphatidic acid or LPA). The next three steps are localized to the endoplasmic reticulum membrane. The enzyme 1-acyl-sn-glycerol-3-phosphate acyltransferase converts LPA into phosphatidic acid (1,2-diacyl-sn-glycerol 3-phosphate) by esterifying an acyl-group to the sn-2 position of the glycerol backbone. Next, magnesium-dependent phosphatidate phosphatase catalyzes the conversion of phosphatidic acid into diacylglycerol. Last, the enzyme diacylglycerol O-acyltransferase synthesizes triacylglycerol from diacylglycerol and a fatty acyl-CoA.

## Proteins
Glycerol-3-phosphate dehydrogenase [NAD(+)], cytoplasmic (GPD1, Q5EA88); Dihydroxyacetone phosphate acyltransferase (GNPAT, A4IF87); Lipin 1 (LPIN1, E1BPE8); Diacylglycerol O-acyltransferase 1 (DGAT1, Q8MK44); 1-acyl-sn-glycerol-3-phosphate acyltransferase alpha (AGPAT1, Q95JH2)

## Metabolites
Coenzyme A; DG(20:0/22:0/0:0); Dihydroxyacetone phosphate; Docosanoyl-CoA; Eicosanoyl-CoA; Glycerol 3-phosphate; Hydrogen Ion; Isoeicosanoyl-CoA; LPA(20:0/0:0); NAD; NADH; PA(20:0/22:0); Phosphate; TG(20:0/22:0/i-20:0); Water

## Reactions and transport
1. NADH + Dihydroxyacetone phosphate + Hydrogen Ion => NAD + Glycerol 3-phosphate; catalyst: Glycerol-3-phosphate dehydrogenase [NAD(+)], cytoplasmic (GPD1)
2. Eicosanoyl-CoA + Glycerol 3-phosphate => Coenzyme A + LPA(20:0/0:0); catalyst: Dihydroxyacetone phosphate acyltransferase (GNPAT)
3. Transport: LPA(20:0/0:0) [Mitochondrial Outer Membrane] => LPA(20:0/0:0) [Endoplasmic Reticulum Membrane]
4. LPA(20:0/0:0) + Docosanoyl-CoA => Coenzyme A + PA(20:0/22:0); catalyst: 1-acyl-sn-glycerol-3-phosphate acyltransferase alpha (AGPAT1)
5. Water + PA(20:0/22:0) => Phosphate + DG(20:0/22:0/0:0); catalyst: Lipin 1 (LPIN1)
6. Isoeicosanoyl-CoA + DG(20:0/22:0/0:0) => Coenzyme A + TG(20:0/22:0/i-20:0); catalyst: Diacylglycerol O-acyltransferase 1 (DGAT1)

## Linked pathways
Glycolysis via Dihydroxyacetone phosphate

## References
PMID 8944226, PMID 16305752, PMID 11860120, PMID 19393038, PMID 11827942, PMID 12077321